A KEGG organism pathway
Organism: Streptococcus dysgalactiae subsp. equisimilis AC-2713 (Prokaryotes > Bacteria > Bacilli > Streptococcus)
Derived from the reference map by orthology, which does not show that the pathway is active here.

Reactions:
* L-Aspartate => 4-Phospho-L-aspartate. ATP + L-Aspartate <=> ADP + 4-Phospho-L-aspartate (R00480, EC 2.7.2.4). Catalysed by aspartate kinase: lysC (SDSE_0330).
* 4-Phospho-L-aspartate => L-Aspartate 4-semialdehyde. L-Aspartate 4-semialdehyde + Orthophosphate + NADP+ <=> 4-Phospho-L-aspartate + NADPH + H+ (R02291, EC 1.2.1.11). Catalysed by aspartate-semialdehyde dehydrogenase: asd (SDSE_1057).
* N-Succinyl-LL-2,6-diaminoheptanedioate => LL-2,6-Diaminoheptanedioate. N-Succinyl-LL-2,6-diaminoheptanedioate + H2O <=> Succinate + LL-2,6-Diaminoheptanedioate (R02734, EC 3.5.1.18). Catalysed by succinyl-diaminopimelate desuccinylase: dapE (SDSE_0400).
* UDP-N-acetylmuramoyl-L-alanyl-gamma-D-glutamyl-meso-2,6-diaminopimelate => UDP-N-acetylmuramoyl-L-alanyl-D-glutamyl-6-carboxy-L-lysyl-D-alanyl-D-alanine. ATP + UDP-N-acetylmuramoyl-L-alanyl-gamma-D-glutamyl-meso-2,6-diaminopimelate + D-Alanyl-D-alanine <=> ADP + Orthophosphate + UDP-N-acetylmuramoyl-L-alanyl-D-glutamyl-6-carboxy-L-lysyl-D-alanyl-D-alanine (R04617, EC 6.3.2.10). Catalysed by UDP-N-acetylmuramoyl-tripeptide--D-alanyl-D-alanine ligase: murF (SDSE_1570).
* L-Homoserine <=> L-Aspartate 4-semialdehyde. L-Homoserine + NAD+ <=> L-Aspartate 4-semialdehyde + NADH + H+ (R01773, EC 1.1.1.3). Catalysed by homoserine dehydrogenase: hom (SDSE_0894).
* L-Homoserine <=> L-Aspartate 4-semialdehyde. L-Homoserine + NADP+ <=> L-Aspartate 4-semialdehyde + NADPH + H+ (R01775, EC 1.1.1.3). Catalysed by homoserine dehydrogenase: hom.

The pathway described above: Lysine biosynthesis - Streptococcus dysgalactiae subsp. equisimilis AC-2713
KEGG pathway sdc00300
Class: Metabolism > Amino acid metabolism
